One subsystem of blankName (saracardoso/Metabolic_Models), a genome-scale metabolic model of Homo sapiens: 4034 reactions and 586 genes (part 20 of 20).

- Sm (D18:1/14:0), Sphingomyelin [extracellular] → Sm (D18:1/14:0), Sphingomyelin [cytosol]. Transport of Sphingomyelin (D18:1/14:0), Vescicular Transport (EC 3.6.3.1), no gene assigned. PMID 11581500, 10856719.
- ATP [cytosol] + H2O [cytosol] + Sm (D18:1/14:0), Sphingomyelin [cytosol] → ADP [cytosol] + H+ [cytosol] + Pi [cytosol] + Sm (D18:1/14:0), Sphingomyelin [extracellular]. Transport of Sphingomyelin (D18:1/14:0), Active Transport (EC 3.6.3.44), encoded by ABCB1 or ABCC1.
- Sm (D18:1/15:0), Sphingomyelin [cytosol] → Sm (D18:1/15:0), Sphingomyelin [extracellular]. Transport of Sphingomyelin (D18:1/15:0), no gene assigned. Closed in the default model.
- Sm (D18:1/15:0), Sphingomyelin [extracellular] → Sm (D18:1/15:0), Sphingomyelin [cytosol]. Transport of Sphingomyelin (D18:1/15:0), Vescicular Transport (EC 3.6.3.1), no gene assigned. PMID 11581500, 10856719.
- ATP [cytosol] + H2O [cytosol] + Sm (D18:1/15:0), Sphingomyelin [cytosol] → ADP [cytosol] + H+ [cytosol] + Pi [cytosol] + Sm (D18:1/15:0), Sphingomyelin [extracellular]. Transport of Sphingomyelin (D18:1/15:0), Active Transport (EC 3.6.3.44), encoded by ABCB1 or ABCC1.
- Sm (D18:1/16:0), Sphingomyelin [cytosol] → Sm (D18:1/16:0), Sphingomyelin [extracellular]. Transport of Sphingomyelin (D18:1/16:0), no gene assigned. Closed in the default model.
- Sm (D18:1/16:0), Sphingomyelin [extracellular] → Sm (D18:1/16:0), Sphingomyelin [cytosol]. Transport of Sphingomyelin (D18:1/16:0), Vescicular Transport (EC 3.6.3.1), no gene assigned. PMID 11581500, 10856719.
- ATP [cytosol] + H2O [cytosol] + Sm (D18:1/16:0), Sphingomyelin [cytosol] → ADP [cytosol] + H+ [cytosol] + Pi [cytosol] + Sm (D18:1/16:0), Sphingomyelin [extracellular]. Transport of Sphingomyelin (D18:1/16:0), Active Transport (EC 3.6.3.44), encoded by ABCB1 or ABCC1.
- Sm (D18:1/16:1), Sphingomyelin [cytosol] → Sm (D18:1/16:1), Sphingomyelin [extracellular]. Transport of Sphingomyelin (D18:1/16:1), no gene assigned. Closed in the default model.
- Sm (D18:1/16:1), Sphingomyelin [extracellular] → Sm (D18:1/16:1), Sphingomyelin [cytosol]. Transport of Sphingomyelin (D18:1/16:1), Vescicular Transport (EC 3.6.3.1), no gene assigned. PMID 11581500, 10856719.
- ATP [cytosol] + H2O [cytosol] + Sm (D18:1/16:1), Sphingomyelin [cytosol] → ADP [cytosol] + H+ [cytosol] + Pi [cytosol] + Sm (D18:1/16:1), Sphingomyelin [extracellular]. Transport of Sphingomyelin (D18:1/16:1), Active Transport (EC 3.6.3.44), encoded by ABCB1 or ABCC1.
- Sm (D18:1/17:0), Sphingomyelin [cytosol] → Sm (D18:1/17:0), Sphingomyelin [extracellular]. Transport of Sphingomyelin (D18:1/17:0) (EC 2.3.1.13), no gene assigned. Closed in the default model.
- Sm (D18:1/17:0), Sphingomyelin [extracellular] → Sm (D18:1/17:0), Sphingomyelin [cytosol]. Transport of Sphingomyelin (D18:1/17:0), Vescicular (EC 3.6.3.1), no gene assigned. PMID 11581500, 10856719.
- ATP [cytosol] + H2O [cytosol] + Sm (D18:1/17:0), Sphingomyelin [cytosol] → ADP [cytosol] + H+ [cytosol] + Pi [cytosol] + Sm (D18:1/17:0), Sphingomyelin [extracellular]. Transport of Sphingomyelin (D18:1/17:0), Active (EC 3.6.3.44), encoded by ABCB1 or ABCC1.
- Sm (D18:1/18:0), Sphingomyelin [cytosol] → Sm (D18:1/18:0), Sphingomyelin [extracellular]. Transport of Sphingomyelin (D18:1/18:0), no gene assigned. Closed in the default model.
- Sm (D18:1/18:0), Sphingomyelin [extracellular] → Sm (D18:1/18:0), Sphingomyelin [cytosol]. Transport of Sphingomyelin (D18:1/18:0), Vescicular, no gene assigned. PMID 11581500, 10856719.
- ATP [cytosol] + H2O [cytosol] + Sm (D18:1/18:0), Sphingomyelin [cytosol] → ADP [cytosol] + H+ [cytosol] + Pi [cytosol] + Sm (D18:1/18:0), Sphingomyelin [extracellular]. Transport of Sphingomyelin (D18:1/18:0), Active (EC 3.6.3.44), encoded by ABCB1 or ABCC1.
- Sm (D18:1/18:1), Sphingomyelin [cytosol] → Sm (D18:1/18:1), Sphingomyelin [extracellular]. Transport of Sphingomyelin (D18:1/18:1), no gene assigned. Closed in the default model.
- Sm (D18:1/18:1), Sphingomyelin [extracellular] → Sm (D18:1/18:1), Sphingomyelin [cytosol]. Transport of Sphingomyelin (D18:1/18:1), Vescicular, no gene assigned. PMID 11581500, 10856719.
- ATP [cytosol] + H2O [cytosol] + Sm (D18:1/18:1), Sphingomyelin [cytosol] → ADP [cytosol] + H+ [cytosol] + Pi [cytosol] + Sm (D18:1/18:1), Sphingomyelin [extracellular]. Transport of Sphingomyelin (D18:1/18:1), Active (EC 3.6.3.44), encoded by ABCB1 or ABCC1.
- Sm (D18:1/20:0), Sphingomyelin [cytosol] → Sm (D18:1/20:0), Sphingomyelin [extracellular]. Transport of Sphingomyelin (D18:1/20:0), no gene assigned. Closed in the default model.
- Sm (D18:1/20:0), Sphingomyelin [extracellular] → Sm (D18:1/20:0), Sphingomyelin [cytosol]. Transport of Sphingomyelin (D18:1/20:0), Vescicular, no gene assigned. PMID 11581500, 10856719.
- ATP [cytosol] + H2O [cytosol] + Sm (D18:1/20:0), Sphingomyelin [cytosol] → ADP [cytosol] + H+ [cytosol] + Pi [cytosol] + Sm (D18:1/20:0), Sphingomyelin [extracellular]. Transport of Sphingomyelin (D18:1/20:0), Active (EC 3.6.3.44), encoded by ABCB1 or ABCC1.
- Sm (D18:1/20:1), Sphingomyelin [cytosol] → Sm (D18:1/20:1), Sphingomyelin [extracellular]. Transport of Sphingomyelin (D18:1/20:1), no gene assigned. Closed in the default model.
- Sm (D18:1/20:1), Sphingomyelin [extracellular] → Sm (D18:1/20:1), Sphingomyelin [cytosol]. Transport of Sphingomyelin (D18:1/20:1), Vescicular, no gene assigned. PMID 11581500, 10856719.
- ATP [cytosol] + H2O [cytosol] + Sm (D18:1/20:1), Sphingomyelin [cytosol] → ADP [cytosol] + H+ [cytosol] + Pi [cytosol] + Sm (D18:1/20:1), Sphingomyelin [extracellular]. Transport of Sphingomyelin (D18:1/20:1), Active (EC 3.6.3.44), encoded by ABCB1 or ABCC1.
- Sm (D18:1/21:0), Sphingomyelin [cytosol] → Sm (D18:1/21:0), Sphingomyelin [extracellular]. Transport of Sphingomyelin (D18:1/21:0), no gene assigned. Closed in the default model.
- Sm (D18:1/21:0), Sphingomyelin [extracellular] → Sm (D18:1/21:0), Sphingomyelin [cytosol]. Transport of Sphingomyelin (D18:1/21:0), Vescicular, no gene assigned. PMID 11581500, 10856719.
- ATP [cytosol] + H2O [cytosol] + Sm (D18:1/21:0), Sphingomyelin [cytosol] → ADP [cytosol] + H+ [cytosol] + Pi [cytosol] + Sm (D18:1/21:0), Sphingomyelin [extracellular]. Transport of Sphingomyelin (D18:1/21:0), Active (EC 3.6.3.44), encoded by ABCB1 or ABCC1.
- Sm (D18:1/22:0), Sphingomyelin [cytosol] → Sm (D18:1/22:0), Sphingomyelin [extracellular]. Transport of Sphingomyelin (D18:1/22:0), no gene assigned. Closed in the default model.
- Sm (D18:1/22:0), Sphingomyelin [extracellular] → Sm (D18:1/22:0), Sphingomyelin [cytosol]. Transport of Sphingomyelin (D18:1/22:0), Vescicular Transport, no gene assigned. PMID 11581500, 10856719.
- ATP [cytosol] + H2O [cytosol] + Sm (D18:1/22:0), Sphingomyelin [cytosol] → ADP [cytosol] + H+ [cytosol] + Pi [cytosol] + Sm (D18:1/22:0), Sphingomyelin [extracellular]. Transport of Sphingomyelin (D18:1/22:0), Active Transport (EC 3.6.3.44), encoded by ABCB1 or ABCC1.
- Sm (D18:1/22:1), Sphingomyelin [cytosol] → Sm (D18:1/22:1), Sphingomyelin [extracellular]. Transport of Sphingomyelin (D18:1/22:1) (EC 2.3.1.13), no gene assigned. Closed in the default model.
- Sm (D18:1/22:1), Sphingomyelin [extracellular] → Sm (D18:1/22:1), Sphingomyelin [cytosol]. Transport of Sphingomyelin (D18:1/22:1), Vescicular, no gene assigned. PMID 11581500, 10856719.
- ATP [cytosol] + H2O [cytosol] + Sm (D18:1/22:1), Sphingomyelin [cytosol] → ADP [cytosol] + H+ [cytosol] + Pi [cytosol] + Sm (D18:1/22:1), Sphingomyelin [extracellular]. Transport of Sphingomyelin (D18:1/22:1), Active (EC 3.6.3.44), encoded by ABCB1 or ABCC1.
- Sm (D18:1/23:0), Sphingomyelin [cytosol] → Sm (D18:1/23:0), Sphingomyelin [extracellular]. Transport of Sphingomyelin (D18:1/23:0), no gene assigned. Closed in the default model.
- Sm (D18:1/23:0), Sphingomyelin [extracellular] → Sm (D18:1/23:0), Sphingomyelin [cytosol]. Transport of Sphingomyelin (D18:1/23:0), Vescicular, no gene assigned. PMID 11581500, 10856719.
- ATP [cytosol] + H2O [cytosol] + Sm (D18:1/23:0), Sphingomyelin [cytosol] → ADP [cytosol] + H+ [cytosol] + Pi [cytosol] + Sm (D18:1/23:0), Sphingomyelin [extracellular]. Transport of Sphingomyelin (D18:1/23:0), Active (EC 3.6.3.44), encoded by ABCB1 or ABCC1.
- Sm (D18:0/24:0), Sphingomyelin [cytosol] → Sm (D18:0/24:0), Sphingomyelin [extracellular]. Transport of Sphingomyelin (D18:0/24:0), no gene assigned. Closed in the default model.
- Sm (D18:0/24:0), Sphingomyelin [extracellular] → Sm (D18:0/24:0), Sphingomyelin [cytosol]. Transport of Sphingomyelin (D18:0/24:0), Vescicular Transport, no gene assigned. PMID 11581500, 10856719.
- ATP [cytosol] + H2O [cytosol] + Sm (D18:0/24:0), Sphingomyelin [cytosol] → ADP [cytosol] + H+ [cytosol] + Pi [cytosol] + Sm (D18:0/24:0), Sphingomyelin [extracellular]. Transport of Sphingomyelin (D18:0/24:0), Active Transport (EC 3.6.3.44), encoded by ABCB1 or ABCC1.
- Sm (D18:0/25:0), Sphingomyelin [cytosol] → Sm (D18:0/25:0), Sphingomyelin [extracellular]. Transport of Sphingomyelin (D18:0/25:0), no gene assigned. Closed in the default model.
- Sm (D18:0/25:0), Sphingomyelin [extracellular] → Sm (D18:0/25:0), Sphingomyelin [cytosol]. Transport of Sphingomyelin (D18:0/25:0), Vescicular Transport, no gene assigned. PMID 11581500, 10856719.
- ATP [cytosol] + H2O [cytosol] + Sm (D18:0/25:0), Sphingomyelin [cytosol] → ADP [cytosol] + H+ [cytosol] + Pi [cytosol] + Sm (D18:0/25:0), Sphingomyelin [extracellular]. Transport of Sphingomyelin (D18:0/25:0), Active Transport (EC 3.6.3.44), encoded by ABCB1 or ABCC1.
- 2-Hydroxy-Isocaproate [extracellular] → 2-Hydroxy-Isocaproate [cytosol]. Transport of 2-Hydroxy-Isocaproate, Extracellular, Uptake (EC 3.6.3.44), no gene assigned. Closed in the default model.
- 2-Hydroxy-Isocaproate [cytosol] → 2-Hydroxy-Isocaproate [extracellular]. Transport of 2-Hydroxy-Isocaproate, Extracellular, Secretion, no gene assigned. Closed in the default model.
- methylamine [cytosol] → methylamine [extracellular]. Facilitated Diffusion via Aquaporin into Extracellular Space (EC 3.6.3.44), encoded by AQP8. PMID 15948717. Closed in the default model.
- H+ [cytosol] + methylamine [extracellular] ⇌ H+ [extracellular] + methylamine [cytosol]. Transport via Proton Antiport (Ammonium Transporter Rh Type C Or Type B) into Extracellular Space, encoded by RHBG or RHCG.
- Na+ [extracellular] + hexadecenoylcarnitine(9) [extracellular] → hexadecenoylcarnitine(9) [cytosol] + Na+ [cytosol]. Uptake via Octn2 Transporter into Extracellular Space, encoded by SLC1A5 or SLC22A5. PMID 9685390, 11306651.
- hexadecenoylcarnitine(9) [cytosol] → hexadecenoylcarnitine(9) [extracellular]. Passive Diffusion into Extracellular Space, no gene assigned. PMID 26037250. Closed in the default model.
- calcitriol [extracellular] → calcitriol [cytosol]. Transport As Vitamin D, encoded by NPC1L1 or SCARB1 or CD36.
- calcitriol [cytosol] → calcitriol [extracellular]. Assumed Passive Diffusion into Extracellular Space, no gene assigned. Closed in the default model.
- apoB100 [cytosol] → apoB100 [extracellular]. Transport of Apo B, Extracellular, no gene assigned. Closed in the default model.
- apoB100 [extracellular] → apoB100 [cytosol]. Transport of Apo B, Extracellular, no gene assigned. Closed in the default model.
- apoC1 [cytosol] → apoC1 [extracellular]. Transport of Apo C1, Extracellular, no gene assigned. Closed in the default model.
- apoC1 [extracellular] → apoC1 [cytosol]. Transport of Apo C1, Extracellular, no gene assigned. Closed in the default model.
- apoC2 [cytosol] → apoC2 [extracellular]. Transport of Apo C2, Extracellular, no gene assigned. Closed in the default model.
- apoC2 [extracellular] → apoC2 [cytosol]. Transport of Apo C2, Extracellular, no gene assigned. Closed in the default model.
- apoC3 [cytosol] → apoC3 [extracellular]. Transport of Apo C3, Extracellular, no gene assigned. Closed in the default model.
- apoC3 [extracellular] → apoC3 [cytosol]. Transport of Apo C3, Extracellular, no gene assigned. Closed in the default model.
- apoE [cytosol] → apoE [extracellular]. Transport of Apo E, Extracellular, no gene assigned.
- apoE [extracellular] → apoE [cytosol]. Transport of Apo E, Extracellular, no gene assigned. Closed in the default model.
- ATP [cytosol] + H2O [cytosol] + 12-Dehydrocholic acid; 12-Oxodeoxycholic acid; 12oxo-3alpha,7alpha-Dihydroxy-5beta-cholan-24-oic acid [cytosol] → ADP [cytosol] + H+ [cytosol] + Pi [cytosol] + 12-Dehydrocholic acid; 12-Oxodeoxycholic acid; 12oxo-3alpha,7alpha-Dihydroxy-5beta-cholan-24-oic acid [extracellular]. 12-Dehydrocholic acid ABC bile acid transporter, encoded by ABCC2 or ABCB11 or ABCC3 or ABCC4. PMID 25210150, 26579438, 23506869. Closed in the default model.
- HCO3- [cytosol] + 12-Dehydrocholic acid; 12-Oxodeoxycholic acid; 12oxo-3alpha,7alpha-Dihydroxy-5beta-cholan-24-oic acid [extracellular] → HCO3- [extracellular] + 12-Dehydrocholic acid; 12-Oxodeoxycholic acid; 12oxo-3alpha,7alpha-Dihydroxy-5beta-cholan-24-oic acid [cytosol]. 12-Dehydrocholic acid transport via bicarbonate countertransport, encoded by SLCO1B3 or SLCO1B1 or SLC51A or SLC51B. PMID 25210150, 26579438. Closed in the default model.
- 2 Na+ [extracellular] + 12-Dehydrocholic acid; 12-Oxodeoxycholic acid; 12oxo-3alpha,7alpha-Dihydroxy-5beta-cholan-24-oic acid [extracellular] → 2 Na+ [cytosol] + 12-Dehydrocholic acid; 12-Oxodeoxycholic acid; 12oxo-3alpha,7alpha-Dihydroxy-5beta-cholan-24-oic acid [cytosol]. 12-Dehydrocholic acid transport via sodium cotransport, encoded by SLC10A1 or SLC10A2. PMID 25210150, 26579438. Closed in the default model.
- ATP [cytosol] + H2O [cytosol] + 3-Dehydrochenodeoxychollyc acid; 7oxo-3alpha-hydroxy-5beta-cholan-24-oic acid [cytosol] → ADP [cytosol] + H+ [cytosol] + Pi [cytosol] + 3-Dehydrochenodeoxychollyc acid; 7oxo-3alpha-hydroxy-5beta-cholan-24-oic acid [extracellular]. 3-Dehydrochenodeoxycholic acid ABC bile acid transporter, encoded by ABCC2 or ABCB11 or ABCC3 or ABCC4. PMID 25210150, 26579438, 23506869. Closed in the default model.
- HCO3- [cytosol] + 3-Dehydrochenodeoxychollyc acid; 7oxo-3alpha-hydroxy-5beta-cholan-24-oic acid [extracellular] → HCO3- [extracellular] + 3-Dehydrochenodeoxychollyc acid; 7oxo-3alpha-hydroxy-5beta-cholan-24-oic acid [cytosol]. 3-Dehydrochenodeoxycholic acid transport via bicarbonate countertransport, encoded by SLCO1B3 or SLCO1B1 or SLC51A or SLC51B. PMID 25210150, 26579438. Closed in the default model.
- 2 Na+ [extracellular] + 3-Dehydrochenodeoxychollyc acid; 7oxo-3alpha-hydroxy-5beta-cholan-24-oic acid [extracellular] → 2 Na+ [cytosol] + 3-Dehydrochenodeoxychollyc acid; 7oxo-3alpha-hydroxy-5beta-cholan-24-oic acid [cytosol]. 3-Dehydrochenodeoxycholic acid transport via sodium cotransport, encoded by SLC10A1 or SLC10A2. PMID 25210150, 26579438. Closed in the default model.
- ATP [cytosol] + H2O [cytosol] + 3-Dehydrocholic acid; 3oxo-7alpha,12alpha-Dihydroxy-5beta-cholan-24-oic acid [cytosol] → ADP [cytosol] + H+ [cytosol] + Pi [cytosol] + 3-Dehydrocholic acid; 3oxo-7alpha,12alpha-Dihydroxy-5beta-cholan-24-oic acid [extracellular]. 3-Dehydrocholic acid  ABC bile acid transporter, encoded by ABCC2 or ABCB11 or ABCC3 or ABCC4. PMID 25210150, 26579438, 23506869. Closed in the default model.
- HCO3- [cytosol] + 3-Dehydrocholic acid; 3oxo-7alpha,12alpha-Dihydroxy-5beta-cholan-24-oic acid [extracellular] → HCO3- [extracellular] + 3-Dehydrocholic acid; 3oxo-7alpha,12alpha-Dihydroxy-5beta-cholan-24-oic acid [cytosol]. 3-Dehydrocholic acid  transport via bicarbonate countertransport, encoded by SLCO1B3 or SLCO1B1 or SLC51A or SLC51B. PMID 25210150, 26579438. Closed in the default model.
- 2 Na+ [extracellular] + 3-Dehydrocholic acid; 3oxo-7alpha,12alpha-Dihydroxy-5beta-cholan-24-oic acid [extracellular] → 2 Na+ [cytosol] + 3-Dehydrocholic acid; 3oxo-7alpha,12alpha-Dihydroxy-5beta-cholan-24-oic acid [cytosol]. 3-Dehydrocholic acid  transport via sodium cotransport, encoded by SLC10A1 or SLC10A2. PMID 25210150, 26579438. Closed in the default model.
- ATP [cytosol] + H2O [cytosol] + 3-dehydro-Deoxycholate [cytosol] → ADP [cytosol] + H+ [cytosol] + Pi [cytosol] + 3-dehydro-Deoxycholate [extracellular]. 3-dehydro-deoxycholic acid ABC bile acid transporter, encoded by ABCC2 or ABCB11 or ABCC3. PMID 25210150, 26579438. Closed in the default model.
- HCO3- [cytosol] + 3-dehydro-Deoxycholate [extracellular] → HCO3- [extracellular] + 3-dehydro-Deoxycholate [cytosol]. 3-dehydro-deoxycholic acid transport via bicarbonate countertransport, encoded by SLCO1B3 or SLCO1B1 or SLC51A or SLC51B. PMID 25210150, 26579438. Closed in the default model.
- 2 Na+ [extracellular] + 3-dehydro-Deoxycholate [extracellular] → 2 Na+ [cytosol] + 3-dehydro-Deoxycholate [cytosol]. 3-dehydro-deoxycholic acid transport via sodium cotransport, encoded by SLC10A1 or SLC10A2. PMID 25210150, 26579438. Closed in the default model.
- ATP [cytosol] + H2O [cytosol] + 3-dehydro-Lithocholate [cytosol] → ADP [cytosol] + H+ [cytosol] + Pi [cytosol] + 3-dehydro-Lithocholate [extracellular]. 3-dehydro-lithocholic acid ABC bile acid transporter, encoded by ABCC2 or ABCB11 or ABCC3. PMID 25210150, 26579438. Closed in the default model.
- HCO3- [cytosol] + 3-dehydro-Lithocholate [extracellular] → HCO3- [extracellular] + 3-dehydro-Lithocholate [cytosol]. 3-dehydro-lithocholic acid transport via bicarbonate countertransport, encoded by SLCO1B3 or SLCO1B1 or SLC51A or SLC51B. PMID 25210150, 26579438. Closed in the default model.
- 2 Na+ [extracellular] + 3-dehydro-Lithocholate [extracellular] → 2 Na+ [cytosol] + 3-dehydro-Lithocholate [cytosol]. 3-dehydro-lithocholic acid transport via sodium cotransport, encoded by SLC10A1 or SLC10A2. PMID 25210150, 26579438. Closed in the default model.
- ATP [cytosol] + H2O [cytosol] + 7-Dehydrochenodeoxycholic acid; 7oxo-3alpha-hydroxy-5beta-cholan-24-oic acid [cytosol] → ADP [cytosol] + H+ [cytosol] + Pi [cytosol] + 7-Dehydrochenodeoxycholic acid; 7oxo-3alpha-hydroxy-5beta-cholan-24-oic acid [extracellular]. 7-Dehydrochenodeoxycholic acid ABC bile acid transporter, encoded by ABCC2 or ABCB11 or ABCC3 or ABCC4. PMID 25210150, 26579438, 23506869. Closed in the default model.
- HCO3- [cytosol] + 7-Dehydrochenodeoxycholic acid; 7oxo-3alpha-hydroxy-5beta-cholan-24-oic acid [extracellular] → HCO3- [extracellular] + 7-Dehydrochenodeoxycholic acid; 7oxo-3alpha-hydroxy-5beta-cholan-24-oic acid [cytosol]. 7-Dehydrochenodeoxycholic acid transport via bicarbonate countertransport, encoded by SLCO1B3 or SLCO1B1 or SLC51A or SLC51B. PMID 25210150, 26579438. Closed in the default model.
- 2 Na+ [extracellular] + 7-Dehydrochenodeoxycholic acid; 7oxo-3alpha-hydroxy-5beta-cholan-24-oic acid [extracellular] → 2 Na+ [cytosol] + 7-Dehydrochenodeoxycholic acid; 7oxo-3alpha-hydroxy-5beta-cholan-24-oic acid [cytosol]. 7-Dehydrochenodeoxycholic acid transport via sodium cotransport, encoded by SLC10A1 or SLC10A2. PMID 25210150, 26579438. Closed in the default model.
- ATP [cytosol] + H2O [cytosol] + 7-Dehydrocholic acid; 7-Oxodeoxycholic acid; 7oxo-3alpha,12alpha-Dihydroxy-5beta-cholan-24-oic acid [cytosol] → ADP [cytosol] + H+ [cytosol] + Pi [cytosol] + 7-Dehydrocholic acid; 7-Oxodeoxycholic acid; 7oxo-3alpha,12alpha-Dihydroxy-5beta-cholan-24-oic acid [extracellular]. 7-Dehydrocholic acid ABC bile acid transporter, encoded by ABCC2 or ABCB11 or ABCC3 or ABCC4. PMID 25210150, 26579438, 23506869. Closed in the default model.
- HCO3- [cytosol] + 7-Dehydrocholic acid; 7-Oxodeoxycholic acid; 7oxo-3alpha,12alpha-Dihydroxy-5beta-cholan-24-oic acid [extracellular] → HCO3- [extracellular] + 7-Dehydrocholic acid; 7-Oxodeoxycholic acid; 7oxo-3alpha,12alpha-Dihydroxy-5beta-cholan-24-oic acid [cytosol]. 7-Dehydrocholic acid transport via bicarbonate countertransport, encoded by SLCO1B3 or SLCO1B1 or SLC51A or SLC51B. PMID 25210150, 26579438. Closed in the default model.
- 2 Na+ [extracellular] + 7-Dehydrocholic acid; 7-Oxodeoxycholic acid; 7oxo-3alpha,12alpha-Dihydroxy-5beta-cholan-24-oic acid [extracellular] → 2 Na+ [cytosol] + 7-Dehydrocholic acid; 7-Oxodeoxycholic acid; 7oxo-3alpha,12alpha-Dihydroxy-5beta-cholan-24-oic acid [cytosol]. 7-Dehydrocholic acid transport via sodium cotransport, encoded by SLC10A1 or SLC10A2. PMID 25210150, 26579438. Closed in the default model.
- ATP [cytosol] + H2O [cytosol] + Cholic acid 3-sulfate [cytosol] → ADP [cytosol] + H+ [cytosol] + Pi [cytosol] + Cholic acid 3-sulfate [extracellular]. Cholic acid 3-sulfate ABC bile acid transporter, encoded by ABCC2 or ABCC3 or ABCG2 or ABCC4. PMID 19131563, 25210150. Closed in the default model.
- HCO3- [cytosol] + Cholic acid 3-sulfate [extracellular] → HCO3- [extracellular] + Cholic acid 3-sulfate [cytosol]. Cholic acid 3-sulfate transport via bicarbonate countertransport, encoded by SLCO1B3 or SLCO1B1. PMID 19131563. Closed in the default model.
- ATP [cytosol] + H2O [cytosol] + Coprostanol [cytosol] → ADP [cytosol] + H+ [cytosol] + Pi [cytosol] + Coprostanol [extracellular]. Coprostanol ABC bile acid transporter, encoded by ABCC2 or ABCB11 or ABCC3 or ABCC4. PMID 25210150, 26579438, 23506869. Closed in the default model.
- HCO3- [cytosol] + Coprostanol [extracellular] → HCO3- [extracellular] + Coprostanol [cytosol]. Coprostanol transport via bicarbonate countertransport, encoded by SLCO1B3 or SLCO1B1 or SLC51A or SLC51B. PMID 25210150, 26579438. Closed in the default model.
- 2 Na+ [extracellular] + Coprostanol [extracellular] → 2 Na+ [cytosol] + Coprostanol [cytosol]. Coprostanol transport via sodium cotransport, encoded by SLC10A1 or SLC10A2. PMID 25210150, 26579438. Closed in the default model.
- ATP [cytosol] + H2O [cytosol] + Deoxycholic acid 3-sulfate [cytosol] → ADP [cytosol] + H+ [cytosol] + Pi [cytosol] + Deoxycholic acid 3-sulfate [extracellular]. Deoxycholic acid 3-sulfate ABC bile acid transporter, encoded by ABCC2 or ABCC3 or ABCG2 or ABCC4. PMID 19131563, 25210150. Closed in the default model.
- HCO3- [cytosol] + Deoxycholic acid 3-sulfate [extracellular] → HCO3- [extracellular] + Deoxycholic acid 3-sulfate [cytosol]. Deoxycholic acid 3-sulfate transport via bicarbonate countertransport, encoded by SLCO1B3 or SLCO1B1. PMID 19131563. Closed in the default model.
- ATP [cytosol] + H2O [cytosol] + Glycocholic acid 3-sulfate [cytosol] → ADP [cytosol] + H+ [cytosol] + Pi [cytosol] + Glycocholic acid 3-sulfate [extracellular]. Glycocholic acid 3-sulfate ABC bile acid transporter, encoded by ABCC2 or ABCC3 or ABCG2 or ABCC4. PMID 19131563, 25210150. Closed in the default model.
- HCO3- [cytosol] + Glycocholic acid 3-sulfate [extracellular] → HCO3- [extracellular] + Glycocholic acid 3-sulfate [cytosol]. Glycocholic acid 3-sulfate transport via bicarbonate countertransport, encoded by SLCO1B3 or SLCO1B1. PMID 19131563. Closed in the default model.
- ATP [cytosol] + H2O [cytosol] + Glycochenodeoxycholic acid 3-sulfate [cytosol] → ADP [cytosol] + H+ [cytosol] + Pi [cytosol] + Glycochenodeoxycholic acid 3-sulfate [extracellular]. Glycochenodeoxycholic acid 3-sulfate ABC bile acid transporter, encoded by ABCC2 or ABCC3 or ABCG2 or ABCC4. PMID 19131563, 25210150. Closed in the default model.
- HCO3- [cytosol] + Glycochenodeoxycholic acid 3-sulfate [extracellular] → HCO3- [extracellular] + Glycochenodeoxycholic acid 3-sulfate [cytosol]. Glycochenodeoxycholic acid 3-sulfate via bicarbonate countertransport, encoded by SLCO1B3 or SLCO1B1. PMID 19131563. Closed in the default model.
- ATP [cytosol] + H2O [cytosol] + Glycodeoxycholic acid 3-sulfate [cytosol] → ADP [cytosol] + H+ [cytosol] + Pi [cytosol] + Glycodeoxycholic acid 3-sulfate [extracellular]. Glycodeoxycholic acid 3-sulfate ABC bile acid transporter, encoded by ABCC2 or ABCC3 or ABCG2 or ABCC4. PMID 19131563, 25210150. Closed in the default model.
- HCO3- [cytosol] + Glycodeoxycholic acid 3-sulfate [extracellular] → HCO3- [extracellular] + Glycodeoxycholic acid 3-sulfate [cytosol]. Glycodeoxycholic acid 3-sulfate via bicarbonate countertransport, encoded by SLCO1B3 or SLCO1B1. PMID 19131563. Closed in the default model.
- ATP [cytosol] + H2O [cytosol] + Glycoursodeoxycholic acid 3-sulfate [cytosol] → ADP [cytosol] + H+ [cytosol] + Pi [cytosol] + Glycoursodeoxycholic acid 3-sulfate [extracellular]. Glycoursodeoxycholic acid 3-sulfate ABC bile acid transporter, encoded by ABCC2 or ABCC3 or ABCG2 or ABCC4. PMID 19131563, 25210150. Closed in the default model.
- HCO3- [cytosol] + Glycoursodeoxycholic acid 3-sulfate [extracellular] → HCO3- [extracellular] + Glycoursodeoxycholic acid 3-sulfate [cytosol]. Glycoursodeoxycholic acid 3-sulfate via bicarbonate countertransport, encoded by SLCO1B3 or SLCO1B1. PMID 19131563. Closed in the default model.
- ATP [cytosol] + H2O [cytosol] + Hyocholic acid; gamma-Muricholate [cytosol] → ADP [cytosol] + H+ [cytosol] + Pi [cytosol] + Hyocholic acid; gamma-Muricholate [extracellular]. hyocholic acid ABC bile acid transporter, encoded by ABCC2 or ABCB11 or ABCC3. PMID 25210150, 26579438. Closed in the default model.
- HCO3- [cytosol] + Hyocholic acid; gamma-Muricholate [extracellular] → HCO3- [extracellular] + Hyocholic acid; gamma-Muricholate [cytosol]. hyocholic acid transport via bicarbonate countertransport, encoded by SLCO1B3 or SLCO1B1 or SLC51A or SLC51B. PMID 25210150, 26579438. Closed in the default model.
- Hyocholic acid; gamma-Muricholate [cytosol] → Hyocholic acid; gamma-Muricholate [endoplasmic reticulum]. Bile salt transport (hyocholic acid), no gene assigned. PMID 15975683. Closed in the default model.
- 2 Na+ [extracellular] + Hyocholic acid; gamma-Muricholate [extracellular] → 2 Na+ [cytosol] + Hyocholic acid; gamma-Muricholate [cytosol]. hyocholic acid transport via sodium cotransport, encoded by SLC10A1 or SLC10A2. PMID 25210150, 26579438. Closed in the default model.
- ATP [cytosol] + H2O [cytosol] + Isochenodeoxycholic acid; 3beta,7alpha-Dihydroxy-5beta-cholanic acid [cytosol] → ADP [cytosol] + H+ [cytosol] + Pi [cytosol] + Isochenodeoxycholic acid; 3beta,7alpha-Dihydroxy-5beta-cholanic acid [extracellular]. Isochenodeoxycholic acid ABC bile acid transporter, encoded by ABCC2 or ABCB11 or ABCC3 or ABCC4. PMID 25210150, 26579438, 23506869. Closed in the default model.
- HCO3- [cytosol] + Isochenodeoxycholic acid; 3beta,7alpha-Dihydroxy-5beta-cholanic acid [extracellular] → HCO3- [extracellular] + Isochenodeoxycholic acid; 3beta,7alpha-Dihydroxy-5beta-cholanic acid [cytosol]. Isochenodeoxycholic acid transport via bicarbonate countertransport, encoded by SLCO1B3 or SLCO1B1 or SLC51A or SLC51B. PMID 25210150, 26579438. Closed in the default model.
- 2 Na+ [extracellular] + Isochenodeoxycholic acid; 3beta,7alpha-Dihydroxy-5beta-cholanic acid [extracellular] → 2 Na+ [cytosol] + Isochenodeoxycholic acid; 3beta,7alpha-Dihydroxy-5beta-cholanic acid [cytosol]. Isochenodeoxycholic acid transport via sodium cotransport, encoded by SLC10A1 or SLC10A2. PMID 25210150, 26579438. Closed in the default model.
- ATP [cytosol] + H2O [cytosol] + Isochenodeoxycholic acid; 3beta,7alpha,12alpha-Trihydroxy-5beta-cholanic acid [cytosol] → ADP [cytosol] + H+ [cytosol] + Pi [cytosol] + Isochenodeoxycholic acid; 3beta,7alpha,12alpha-Trihydroxy-5beta-cholanic acid [extracellular]. Isocholic acid ABC bile acid transporter, encoded by ABCC2 or ABCB11 or ABCC3 or ABCC4. PMID 25210150, 26579438, 23506869. Closed in the default model.
- HCO3- [cytosol] + Isochenodeoxycholic acid; 3beta,7alpha,12alpha-Trihydroxy-5beta-cholanic acid [extracellular] → HCO3- [extracellular] + Isochenodeoxycholic acid; 3beta,7alpha,12alpha-Trihydroxy-5beta-cholanic acid [cytosol]. Isocholic acid transport via bicarbonate countertransport, encoded by SLCO1B3 or SLCO1B1 or SLC51A or SLC51B. PMID 25210150, 26579438. Closed in the default model.
- 2 Na+ [extracellular] + Isochenodeoxycholic acid; 3beta,7alpha,12alpha-Trihydroxy-5beta-cholanic acid [extracellular] → 2 Na+ [cytosol] + Isochenodeoxycholic acid; 3beta,7alpha,12alpha-Trihydroxy-5beta-cholanic acid [cytosol]. Isocholic acid transport via sodium cotransport, encoded by SLC10A1 or SLC10A2. PMID 25210150, 26579438. Closed in the default model.
- ATP [cytosol] + H2O [cytosol] + Lithocholic acid 3-sulfate [cytosol] → ADP [cytosol] + H+ [cytosol] + Pi [cytosol] + Lithocholic acid 3-sulfate [extracellular]. Lithocholic acid 3-sulfate ABC bile acid transporter, encoded by ABCC2 or ABCC3 or ABCG2 or ABCC4. PMID 19131563, 25210150. Closed in the default model.
- HCO3- [cytosol] + Lithocholic acid 3-sulfate [extracellular] → HCO3- [extracellular] + Lithocholic acid 3-sulfate [cytosol]. Lithocholic acid 3-sulfate transport via bicarbonate countertransport, encoded by SLCO1B3 or SLCO1B1. PMID 19131563. Closed in the default model.
- ATP [cytosol] + H2O [cytosol] + Taurocholic acid 3-sulfate [cytosol] → ADP [cytosol] + H+ [cytosol] + Pi [cytosol] + Taurocholic acid 3-sulfate [extracellular]. Taurocholic acid 3-sulfate ABC bile acid transporter, encoded by ABCC2 or ABCC3 or ABCG2 or ABCC4. PMID 19131563, 25210150. Closed in the default model.
- HCO3- [cytosol] + Taurocholic acid 3-sulfate [extracellular] → HCO3- [extracellular] + Taurocholic acid 3-sulfate [cytosol]. Taurocholic acid 3-sulfate transport via bicarbonate countertransport, encoded by SLCO1B3 or SLCO1B1. PMID 19131563. Closed in the default model.
- ATP [cytosol] + H2O [cytosol] + Taurochenodeoxycholic acid 3-sulfate [cytosol] → ADP [cytosol] + H+ [cytosol] + Pi [cytosol] + Taurochenodeoxycholic acid 3-sulfate [extracellular]. Taurochenodeoxycholic acid 3-sulfate ABC bile acid transporter, encoded by ABCC2 or ABCC3 or ABCG2 or ABCC4. PMID 19131563, 25210150. Closed in the default model.
- HCO3- [cytosol] + Taurochenodeoxycholic acid 3-sulfate [extracellular] → HCO3- [extracellular] + Taurochenodeoxycholic acid 3-sulfate [cytosol]. Taurochenodeoxycholic acid 3-sulfate transport via bicarbonate countertransport, encoded by SLCO1B3 or SLCO1B1. PMID 19131563. Closed in the default model.
- ATP [cytosol] + H2O [cytosol] + Taurodeoxycholic acid 3-sulfate [cytosol] → ADP [cytosol] + H+ [cytosol] + Pi [cytosol] + Taurodeoxycholic acid 3-sulfate [extracellular]. Taurodeoxycholic acid 3-sulfate ABC bile acid transporter, encoded by ABCC2 or ABCC3 or ABCG2 or ABCC4. PMID 19131563, 25210150. Closed in the default model.
- HCO3- [cytosol] + Taurodeoxycholic acid 3-sulfate [extracellular] → HCO3- [extracellular] + Taurodeoxycholic acid 3-sulfate [cytosol]. Taurodeoxycholic acid 3-sulfate transport via bicarbonate countertransport, encoded by SLCO1B3 or SLCO1B1. PMID 19131563. Closed in the default model.
- ATP [cytosol] + H2O [cytosol] + Taurohyocholic acid; N-(3alpha,6alpha,7alpha-Trihydroxy-5beta-cholan-24-oyl)taurine [cytosol] → ADP [cytosol] + H+ [cytosol] + Pi [cytosol] + Taurohyocholic acid; N-(3alpha,6alpha,7alpha-Trihydroxy-5beta-cholan-24-oyl)taurine [extracellular]. taurohyocholic acid ABC bile acid transporter, encoded by ABCC2 or ABCB11 or ABCC3. PMID 25210150, 26579438. Closed in the default model.
- HCO3- [cytosol] + Taurohyocholic acid; N-(3alpha,6alpha,7alpha-Trihydroxy-5beta-cholan-24-oyl)taurine [extracellular] → HCO3- [extracellular] + Taurohyocholic acid; N-(3alpha,6alpha,7alpha-Trihydroxy-5beta-cholan-24-oyl)taurine [cytosol]. taurohyocholic acid transport via bicarbonate countertransport, encoded by SLCO1B3 or SLCO1B1 or SLC51A or SLC51B. PMID 25210150, 26579438. Closed in the default model.
- 2 Na+ [extracellular] + Taurohyocholic acid; N-(3alpha,6alpha,7alpha-Trihydroxy-5beta-cholan-24-oyl)taurine [extracellular] → 2 Na+ [cytosol] + Taurohyocholic acid; N-(3alpha,6alpha,7alpha-Trihydroxy-5beta-cholan-24-oyl)taurine [cytosol]. taurohyocholic acid transport via sodium cotransport, encoded by SLC10A1 or SLC10A2. PMID 25210150, 26579438. Closed in the default model.
- ATP [cytosol] + H2O [cytosol] + Tauroursodeoxycholic acid 3-sulfate [cytosol] → ADP [cytosol] + H+ [cytosol] + Pi [cytosol] + Tauroursodeoxycholic acid 3-sulfate [extracellular]. Tauroursodeoxycholic acid 3-sulfate ABC bile acid transporter, encoded by ABCC2 or ABCC3 or ABCG2 or ABCC4. PMID 19131563, 25210150. Closed in the default model.
- HCO3- [cytosol] + Tauroursodeoxycholic acid 3-sulfate [extracellular] → HCO3- [extracellular] + Tauroursodeoxycholic acid 3-sulfate [cytosol]. Tauroursodeoxycholic acid 3-sulfate transport via bicarbonate countertransport, encoded by SLCO1B3 or SLCO1B1. PMID 19131563. Closed in the default model.
- ATP [cytosol] + H2O [cytosol] + Ursocholic acid; 3alpha,7beta,12alpha-Trihydroxy-5beta-cholan-24-oic acid; 3alpha,7beta,12alpha-Trihydroxy-5beta-cholanic acid; 7beta-Hydroxyisocholic acid; 7-Epicholic acid [cytosol] → ADP [cytosol] + H+ [cytosol] + Pi [cytosol] + Ursocholic acid; 3alpha,7beta,12alpha-Trihydroxy-5beta-cholan-24-oic acid; 3alpha,7beta,12alpha-Trihydroxy-5beta-cholanic acid; 7beta-Hydroxyisocholic acid; 7-Epicholic acid [extracellular]. Ursocholic acid ABC bile acid transporter, encoded by ABCC2 or ABCB11 or ABCC3 or ABCC4. PMID 25210150, 26579438, 23506869. Closed in the default model.
- HCO3- [cytosol] + Ursocholic acid; 3alpha,7beta,12alpha-Trihydroxy-5beta-cholan-24-oic acid; 3alpha,7beta,12alpha-Trihydroxy-5beta-cholanic acid; 7beta-Hydroxyisocholic acid; 7-Epicholic acid [extracellular] → HCO3- [extracellular] + Ursocholic acid; 3alpha,7beta,12alpha-Trihydroxy-5beta-cholan-24-oic acid; 3alpha,7beta,12alpha-Trihydroxy-5beta-cholanic acid; 7beta-Hydroxyisocholic acid; 7-Epicholic acid [cytosol]. Ursocholic acid transport via bicarbonate countertransport, encoded by SLCO1B3 or SLCO1B1 or SLC51A or SLC51B. PMID 25210150, 26579438. Closed in the default model.
- 2 Na+ [extracellular] + Ursocholic acid; 3alpha,7beta,12alpha-Trihydroxy-5beta-cholan-24-oic acid; 3alpha,7beta,12alpha-Trihydroxy-5beta-cholanic acid; 7beta-Hydroxyisocholic acid; 7-Epicholic acid [extracellular] → 2 Na+ [cytosol] + Ursocholic acid; 3alpha,7beta,12alpha-Trihydroxy-5beta-cholan-24-oic acid; 3alpha,7beta,12alpha-Trihydroxy-5beta-cholanic acid; 7beta-Hydroxyisocholic acid; 7-Epicholic acid [cytosol]. Ursocholic acid transport via sodium cotransport, encoded by SLC10A1 or SLC10A2. PMID 25210150, 26579438. Closed in the default model.
- ATP [cytosol] + H2O [cytosol] + omega-muricholic acid [cytosol] → ADP [cytosol] + H+ [cytosol] + Pi [cytosol] + omega-muricholic acid [extracellular]. MAR10082, encoded by ABCB11 or ABCC3. PMID 17404808, 19498215. Closed in the default model.
- 2 Na+ [extracellular] + omega-muricholic acid [extracellular] → 2 Na+ [cytosol] + omega-muricholic acid [cytosol]. MAR10118, encoded by SLC10A1. PMID 17404808, 19498215. Closed in the default model.
- ATP [cytosol] + H2O [cytosol] + hyocholic acid [cytosol] → ADP [cytosol] + H+ [cytosol] + Pi [cytosol] + hyocholic acid [extracellular]. MAR10103, encoded by ABCB11 or ABCC3. PMID 17404808, 19498215. Closed in the default model.
- 2 Na+ [extracellular] + hyocholic acid [extracellular] → 2 Na+ [cytosol] + hyocholic acid [cytosol]. MAR10119, encoded by SLC10A1. PMID 17404808, 19498215. Closed in the default model.
- ATP [cytosol] + H2O [cytosol] + dehydrocholic acid [cytosol] → ADP [cytosol] + H+ [cytosol] + Pi [cytosol] + dehydrocholic acid [extracellular]. MAR10110, encoded by ABCB11 or ABCC3. PMID 17404808, 19498215. Closed in the default model.
- 2 Na+ [extracellular] + dehydrocholic acid [extracellular] → 2 Na+ [cytosol] + dehydrocholic acid [cytosol]. MAR10120, encoded by SLC10A1. PMID 17404808, 19498215. Closed in the default model.
- ATP [cytosol] + H2O [cytosol] + tauro-hyodeoxycholic acid [cytosol] → ADP [cytosol] + H+ [cytosol] + Pi [cytosol] + tauro-hyodeoxycholic acid [extracellular]. MAR10125, encoded by ABCB11 or ABCC3. PMID 17404808, 19498215. Closed in the default model.
- 2 Na+ [extracellular] + tauro-hyodeoxycholic acid [extracellular] → 2 Na+ [cytosol] + tauro-hyodeoxycholic acid [cytosol]. MAR10127, encoded by SLC10A1. PMID 17404808, 19498215. Closed in the default model.
Boundary reactions, extracellular, both ways: lathosterol.

Subsystem: Transport reactions